Inorganic Ion Transport and Metabolism in an organism or community that the file does not name
Subsystem of SRR9205976.asm1 (Gibbons-Lab/2021_microbiome_course_data), a genome-scale metabolic model of an organism or community that the file does not name. It holds 51 reactions and 35 genes.
The model file names no subsystems; reactions are grouped by the subsystem or pathway that their identifiers have in BiGG, VMH, KEGG or MetaCyc, so a group may be only a fragment of its pathway.

1. Calcium / sodium antiporter (1:1) (CAt6pp)
   Calcium [cytosol] + Sodium [periplasm] <=> Calcium [periplasm] + Sodium [cytosol]
   Genes: k141_5_58

2. Iron (II) transport via ABC system (periplasm) (FE2abcpp)
   ATP [cytosol] + Fe2+ [periplasm] + H2O [cytosol] => ADP [cytosol] + Fe2+ [cytosol] + H+ [cytosol] + Phosphate [cytosol]
   Genes: k141_44_44 or (k141_25_354 and k141_60_142)

3. Ferroxidase (FEROc), EC 1.16.3.1
   4 Fe2+ + 4 H+ + O2 => 4 Iron (Fe3+) + 2 H2O  (cytosol)
   Genes: k141_25_119

4. Iron (II) transport in via proton symport (periplasm) (FE2t2pp)
   Fe2+ [periplasm] + H+ [periplasm] => Fe2+ [cytosol] + H+ [cytosol]
   Genes: k141_31_17

5. Iron (+2) transport in via permease (no H+) (FE2tpp)
   Fe2+ [periplasm] => Fe2+ [cytosol]
   Genes: k141_5_57

6. Iron transport from ferric-dicitrate via ABC system (periplasm) (FE3DCITabcpp)
   ATP [cytosol] + Fe(III)dicitrate [periplasm] + H2O [cytosol] => ADP [cytosol] + 2 Citrate [cytosol] + Iron (Fe3+) [cytosol] + H+ [cytosol] + Phosphate [cytosol]
   Genes: k141_38_194 or (k141_25_354 and k141_25_355)

7. Fe-enterobactin transport via ABC system (periplasm) (FEENTERabcpp), EC 3.6.3.34
   ATP [cytosol] + Fe-enterobactin [periplasm] + H2O [cytosol] => ADP [cytosol] + Fe-enterobactin [cytosol] + H+ [cytosol] + Phosphate [cytosol]
   Genes: k141_25_354 and k141_25_355

8. Fe-enterobactin reduction (Fe(III)-unloading) (FEENTERR2)
   2 Fe-enterobactin + Reduced FMN => 2 Enterochelin + 2 Fe2+ + FMN C17H19N4O9P + 2 H+  (cytosol)

9. Enterochelin transport (secretion periplasm) (FEENTERtex)
   Enterochelin [periplasm] + H+ [periplasm] => Enterochelin [extracellular space] + H+ [cytosol]

10. Ferroxidase (FEROpp), EC 1.16.3.1
   4 Fe2+ + 4 H+ + O2 => 4 Iron (Fe3+) + 2 H2O  (periplasm)

11. Iron (III) transport via ABC system (periplasm to cytoplasm) (FE3abcpp), EC 3.6.3.30
   ATP [cytosol] + Iron (Fe3+) [periplasm] + H2O [cytosol] => ADP [cytosol] + Iron (Fe3+) [cytosol] + H+ [cytosol] + Phosphate [cytosol]
   Genes: k141_60_46 or (k141_38_194 and k141_60_46)

12. Mercury (Hg+2) ABC transporter (periplasm) (HG2abcpp)
   ATP [cytosol] + H2O [cytosol] + Mercury charged 2 [cytosol] => ADP [cytosol] + H+ [cytosol] + Mercury charged 2 [periplasm] + Phosphate [cytosol]
   Genes: k141_25_198 or k141_25_93

13. Magnesium (+2) transport in via diffusion (MG2tpp)
   Magnesium [periplasm] => Magnesium [cytosol]
   Genes: k141_38_34

14. Magnesium (Mg+2) ABC transporter (ubtake, periplasm) (MG2uabcpp), EC 3.6.3.2
   ATP [cytosol] + H2O [cytosol] + Magnesium [periplasm] => ADP [cytosol] + H+ [cytosol] + Magnesium [cytosol] + Phosphate [cytosol]
   Genes: k141_5_214 or k141_7_86

15. Nitrious oxide transport (diffusion) (N2Otpp)
   Nitrous oxide [periplasm] <=> Nitrous oxide [cytosol]
   Genes: none (spontaneous)

16. Sodium proton antiporter (H:NA is 2) (periplasm) (NAt3_2pp)
   2 H+ [periplasm] + Sodium [cytosol] => 2 H+ [cytosol] + Sodium [periplasm]
   Genes: k141_5_180

17. Sodium transport out via proton antiport (cytoplasm to periplasm) (NAt3pp)
   H+ [periplasm] + Sodium [cytosol] => H+ [cytosol] + Sodium [periplasm]
   Genes: k141_39_19 or k141_5_143

18. Ammonia reversible transport (periplasm) (NH4tpp)
   Ammonium [periplasm] <=> Ammonium [cytosol]
   Genes: none (spontaneous)

19. O2 transport via diffusion (periplasm) (O2tpp)
   O2 [periplasm] <=> O2 [cytosol]
   Genes: none (spontaneous)

20. Phosphate reversible transport via symport (periplasm) (PIt2rpp)
   H+ [periplasm] + Phosphate [periplasm] => H+ [cytosol] + Phosphate [cytosol]

21. Salmochelin S4 Fe III transport via ABC system periplasm (SALCHS4FEabcpp)
   ATP [cytosol] + H2O [cytosol] + Salmochelin-S4-Fe-III [periplasm] => ADP [cytosol] + H+ [cytosol] + Phosphate [cytosol] + Salmochelin-S4-Fe-III [cytosol]
   Genes: k141_25_354 and k141_25_355

22. Salmochelin S4 Fe III reduction Fe III unloading (SALCHS4FER1)
   FADH2 + 2 Salmochelin-S4-Fe-III => FAD + 2 Fe2+ + 4 H+ + 2 Salmochelin-S4  (cytosol)

23. Salmochelin S4 transport secretion periplasm (SALCHS4tex)
   H+ [periplasm] + Salmochelin-S4 [periplasm] => H+ [cytosol] + Salmochelin-S4 [extracellular space]

24. Sulfate transport in via proton symport (periplasm to cytoplasm) (SO4t2pp)
   H+ [periplasm] + Sulfate [periplasm] => H+ [cytosol] + Sulfate [cytosol]
   Genes: k141_39_6

25. Sulfate transport via ABC system (periplasm) (SULabcpp), EC 3.6.3.25
   ATP [cytosol] + H2O [cytosol] + Sulfate [periplasm] => ADP [cytosol] + H+ [cytosol] + Phosphate [cytosol] + Sulfate [cytosol]
   Genes: k141_26_202 or k141_47_28

26. Thiosulfate transport via ABC system (periplasm) (TSULabcpp), EC 3.6.3.25
   ATP [cytosol] + H2O [cytosol] + Thiosulfate [periplasm] => ADP [cytosol] + H+ [cytosol] + Phosphate [cytosol] + Thiosulfate [cytosol]
   Genes: k141_26_202 or k141_47_28

27. Cadmium (Cd+2) ABC transporter (periplasm) (CD2abcpp), EC 3.6.3.3, 3.6.3.46
   ATP [cytosol] + Cadmium [cytosol] + H2O [cytosol] => ADP [cytosol] + Cadmium [periplasm] + H+ [cytosol] + Phosphate [cytosol]
   Genes: k141_25_198 or k141_25_93

28. Cadmium (+2) transport in via permease (no H+) (CD2tpp)
   Cadmium [periplasm] => Cadmium [cytosol]
   Genes: k141_5_57

29. Cadmium (Cd+2) transport out via proton antiport (periplasm) (CD2t3pp)
   Cadmium [cytosol] + H+ [periplasm] => Cadmium [periplasm] + H+ [cytosol]
   Genes: k141_25_34

30. Chloride transport out via proton antiport (2:1) (periplasm) (CLt3_2pp)
   2 Chloride [cytosol] + H+ [periplasm] => 2 Chloride [periplasm] + H+ [cytosol]
   Genes: k141_23_1

31. Chloride ion transport in via diffusion (periplasm) (CLtipp)
   Chloride [periplasm] => Chloride [cytosol]
   Genes: k141_23_1

32. Cobalt (Co+2) ABC transporter (periplasm) (COBALT2abcpp)
   ATP [cytosol] + Co2+ [cytosol] + H2O [cytosol] => ADP [cytosol] + Co2+ [periplasm] + H+ [cytosol] + Phosphate [cytosol]
   Genes: k141_23_70 or k141_25_198 or k141_25_93

33. Cobalt transport in via permease (no H+) (COBALT2tpp)
   Co2+ [periplasm] => Co2+ [cytosol]
   Genes: k141_38_34 or k141_5_57

34. Cobalt (Co+2) transport out via proton antiport (periplasm) (COBALT2t3pp)
   Co2+ [cytosol] + H+ [periplasm] => Co2+ [periplasm] + H+ [cytosol]
   Genes: k141_25_34

35. Cobalt II transport via ABC system periplasm I (Cobalt2abcppI)
   ATP [cytosol] + Co2+ [periplasm] + H2O [cytosol] => ADP [cytosol] + Co2+ [cytosol] + H+ [cytosol] + Phosphate [cytosol]
   Genes: k141_23_70 or k141_25_88

36. Copper (Cu+2) ABC transporter (periplasm) (CU2abcpp), EC 3.6.3.4
   ATP [cytosol] + Copper [cytosol] + H2O [cytosol] => ADP [cytosol] + Copper [periplasm] + H+ [cytosol] + Phosphate [cytosol]
   Genes: k141_25_198 or k141_25_93

37. Copper transport in via permease (no H+) (CU2tpp)
   Copper [periplasm] => Copper [cytosol]
   Genes: k141_5_57

38. Potassium ABC transporter (periplasm) (Kabcpp), EC 3.6.3.10, 3.6.3.12
   ATP [cytosol] + H2O [cytosol] + Potassium [periplasm] => ADP [cytosol] + H+ [cytosol] + Potassium [cytosol] + Phosphate [cytosol]
   Genes: (k141_25_197 and k141_25_198) or (k141_25_197 and k141_25_198 and k141_25_199) or (k141_25_197 and k141_25_198 and k141_25_201)

39. Potassium transport out via proton antiport (periplasm) (Kt3pp)
   H+ [periplasm] + Potassium [cytosol] => H+ [cytosol] + Potassium [periplasm]
   Genes: k141_25_463 or k141_28_14

40. Potassium transport in via proton symport (periplasm) (Kt2pp)
   H+ [periplasm] + Potassium [periplasm] => H+ [cytosol] + Potassium [cytosol]
   Genes: k141_60_137 or k141_7_36 or (k141_60_137 and k141_7_36)

41. Manganese (Mn+2) transport out via proton antiport (periplasm) (MN2t3pp)
   H+ [periplasm] + Manganese [cytosol] => H+ [cytosol] + Manganese [periplasm]
   Genes: k141_25_34

42. Manganese transport in via permease (no H+) (MN2tpp)
   Manganese [periplasm] => Manganese [cytosol]
   Genes: k141_5_57

43. Manganese Mn2 transport via ABC system periplasm (MNabc_1), EC 3.6.3.35
   ATP [cytosol] + H2O [cytosol] + Manganese [periplasm] => ADP [cytosol] + H+ [cytosol] + Manganese [cytosol] + Phosphate [cytosol]
   Genes: k141_26_79 or k141_60_202 or (k141_25_354 and k141_60_142) or (k141_60_142 and k141_60_202)

44. Nickle (Ni+2) ABC transporter (periplasm) (NI2abcpp), EC 3.6.3.24
   ATP [cytosol] + H2O [cytosol] + Nickel [cytosol] => ADP [cytosol] + H+ [cytosol] + Nickel [periplasm] + Phosphate [cytosol]
   Genes: k141_25_198 or k141_25_93

45. Nickel (+2) transport in via permease (no H+) (NI2tpp)
   Nickel [periplasm] => Nickel [cytosol]
   Genes: k141_38_34

46. Nickle (Ni+2) transport out via proton antiport (periplasm) (NI2t3pp)
   H+ [periplasm] + Nickel [cytosol] => H+ [cytosol] + Nickel [periplasm]
   Genes: k141_25_34

47. Nickel transport via ABC system (uptake, periplasm) (NI2uabcpp), EC 3.6.3.24
   ATP [cytosol] + H2O [cytosol] + Nickel [periplasm] => ADP [cytosol] + H+ [cytosol] + Nickel [cytosol] + Phosphate [cytosol]
   Genes: k141_23_70 or k141_60_226

48. Zinc (Zn+2) ABC transporter, efflux (periplasm) (ZN2abcpp), EC 3.6.3.5
   ATP [cytosol] + H2O [cytosol] + Zinc [cytosol] => ADP [cytosol] + H+ [cytosol] + Phosphate [cytosol] + Zinc [periplasm]
   Genes: k141_25_198 or k141_25_93

49. Zinc transport in via permease (no H+) (ZN2tpp)
   Zinc [periplasm] => Zinc [cytosol]
   Genes: k141_5_57

50. Zinc (Zn+2) transport out via proton antiport (periplasm) (ZN2t3pp)
   H+ [periplasm] + Zinc [cytosol] => H+ [cytosol] + Zinc [periplasm]
   Genes: k141_25_34

51. Zinc (Zn+2) transport via ABC system (periplasm) (ZNabcpp), EC 3.6.3.5
   ATP [cytosol] + H2O [cytosol] + Zinc [periplasm] => ADP [cytosol] + H+ [cytosol] + Phosphate [cytosol] + Zinc [cytosol]
   Genes: k141_26_79 or k141_60_202 or (k141_60_142 and k141_60_202)

Genes: k141_5_58, k141_25_198, k141_25_93, k141_25_34, k141_5_57, k141_23_1, k141_23_70, k141_38_34, k141_25_88, k141_44_44, k141_25_354, k141_60_142, k141_31_17, k141_38_194, k141_25_355, k141_60_46, k141_25_119, k141_25_197, k141_25_199, k141_25_201, k141_60_137, k141_7_36, k141_25_463, k141_28_14, k141_5_214, k141_7_86, k141_26_79, k141_60_202, k141_5_180, k141_39_19, k141_5_143, k141_60_226, k141_39_6, k141_26_202, k141_47_28